Pinene, camphor and geraniol degradation - Staphylococcus aureus subsp. aureus ST228/18412 (MRSA)
KEGG pathway sauv00907
Organism: Staphylococcus aureus subsp. aureus ST228/18412 (MRSA) (Prokaryotes > Bacteria > Bacilli > Staphylococcus)
The steps and any description are KEGG's general ones. This genome's genes are matched to them by orthology.
Class: Metabolism > Metabolism of terpenoids and polyketides

## Reactions
7-Methyl-3-oxo-6-octenoyl-CoA => 5-Methylhex-4-enoyl-CoA. 7-Methyl-3-oxo-6-octenoyl-CoA + CoA <=> 5-Methylhex-4-enoyl-CoA + Acetyl-CoA (R08091, EC 2.3.1.16). Catalysed by acetyl-CoA acyltransferase: SAI7S6_1001760.
5-Methyl-3-oxo-4-hexenoyl-CoA => 3-Methylcrotonyl-CoA. 5-Methyl-3-oxo-4-hexenoyl-CoA + CoA <=> 3-Methylcrotonyl-CoA + Acetyl-CoA (R08095, EC 2.3.1.16). Catalysed by acetyl-CoA acyltransferase: SAI7S6_1001760.
